Toluene degradation (SMP0646331)

Organism: Ochrobactrum intermedium LMG 3301
Category: Metabolite Pathway / Metabolic
Propagated by homology from SMP0246278

Description:
Toluene degradation allows bacteria to use toluene, a common environmental pollutant, as both a carbon and energy source. Toluene enters the bacterial cell by passive diffusion due to its hydrophobic nature. Once within the cell, toluene undergoes a variety of enzymatic reactions. The first step is for the Gamma-Subunit of benzylsuccinate synthase to convert it into benzylsuccinate. This intermediate is then converted to Benzylsuccinyl-CoA by subunit of Benzylsuccinate CoA-transferases. Subsequently, Benzylsuccinyl-CoA undergoes a series of enzymatic reactions to form Benzoylsuccinyl-CoA, and finally benzoyl-CoA, which enters the benzoate degradation pathway, providing the bacteria with energy and carbon for growth and survival.